One subsystem of AGORA 1.03 Lactobacillus acidophilus NCFM, a genome-scale metabolic model of Lactobacillus acidophilus NCFM: 9 reactions and 5 genes.

1. 5-deoxyadenosine nuclosidase
   5-Deoxyadenosine + H2O -> 5-deoxyribose + Adenine  (cytosol)

2. N-acetylornithine carbamoyltransferase
   N(2)-acetyl-L-ornithine + Carbamoyl phosphate -> N-Acetyl-L-citrulline + phosphate  (cytosol)
   Genes: 272621.13.peg.

3. Adenosylmethionine decarboxylase
   S-Adenosyl-L-methionine + H+ <-> S-Adenosylmethioninamine + CO2  (cytosol)

4. agmatinase, EC 3.5.3.11
   agmatinium(2+) + H2O -> Putrescine + Urea  (cytosol)

5. L-Erythro-4-Hydroxyglutamate:2-Oxoglutarate Aminotransferase, EC 2.6.1.23
   2-Oxoglutarate + erythro-4-hydroxy-L-glutamate(1-) -> 4-hydroxy-2-oxoglutarate(2-) + L-glutamate(1-)  (cytosol)
   Genes: 272621.20.peg.717 or 272621.20.peg.718

6. ornithine transacetylase, EC 2.3.1.35
   N(2)-acetyl-L-ornithine + L-glutamate(1-) <-> N-acetyl-L-glutamate(2-) + Ornithine  (cytosol)
   Genes: 272621.13.peg.

7. methylthioadenosine nucleosidase, EC 3.2.2.16, 3.2.2.9
   5-Methylthioadenosine + H2O -> 5-Methylthio-D-ribose + Adenine  (cytosol)
   Genes: 272621.20.peg.795 and 272621.20.peg.795

8. L-ProlineNADP+ 5-oxidoreductase
   NADP+ + L-proline <-> 1-Pyrroline-5-carboxylate + 2 H+ + NADPH  (cytosol)
   Genes: 272621.20.peg.1079

9. L-ProlineNAD+ 5-Oxidoreductase, EC 1.5.1.2, 1.5.99.8
   NAD+ + L-proline -> 1-Pyrroline-5-carboxylate + 2 H+ + NADH  (cytosol)
   Genes: 272621.20.peg.1079

Subsystem: Arginine and proline metabolism